blankName (saracardoso/Metabolic_Models): Pantothenate and CoA biosynthesis
Organism: Homo sapiens
19 reactions and 15 genes.

1. MAR04715, EC 2.7.1.33, 2.7.1.34
   ATP + pantetheine => ADP + H+ + phosphopantetheine  (mitochondria)
   Genes: PANK3 or PANK2 or PANK1 or PANK4
   Evidence: PMID 13163064, 15105273, 15659606
   KEGG R02971; MetaNetX MNXR95885

2. MAR04734, EC 2.7.7.3
   ATP + H+ + phosphopantetheine => dephospho-CoA + PPi  (mitochondria)
   Genes: COASY
   Evidence: PMID 11923312, 11994049, 13163064, 15893380
   KEGG R03035; MetaNetX MNXR95892

3. MAR04058, EC 2.7.1.24
   ATP + dephospho-CoA => ADP + CoA + H+  (mitochondria)
   Genes: COASY
   Evidence: PMID 11923312, 11994049, 13163064, 15893380
   KEGG R00130; MetaNetX MNXR97762

4. MAR04731, EC 2.7.1.33
   (R)-4-phosphopantothenoyl-cysteine + ADP + H+ => ATP + N-pantothenoylcysteine  (mitochondria)
   Genes: PANK3 or PANK2 or PANK1 or PANK4
   Evidence: PMID 10625688, 13630913, 15105273, 15659606, 16040613
   KEGG R04391; MetaNetX MNXR95866 Closed in the default model.

5. MAR04733, EC 4.1.1.36
   (R)-4-phosphopantothenoyl-cysteine + H+ => CO2 + phosphopantetheine  (mitochondria)
   Genes: PPCDC
   Evidence: PMID 11923312, 13630913, 15893380, 4459135, 6061681
   Rhea 16794, 16793; KEGG R03269; MetaNetX MNXR103098 Closed in the default model.

6. MAR07731, EC 3.1.3.2
   CoA + H2O => dephospho-CoA + Pi  (lysosome)
   Genes: ACP2
   MetaNetX MNXR101016

7. MAR03871, EC 2.7.1.24
   ATP + dephospho-CoA => ADP + CoA + H+  (cytosol)
   Genes: COASY
   Evidence: PMID 11923312, 11994049, 13163064, 15893380
   KEGG R00130; MetaNetX MNXR97762

8. MAR04498, EC 3.1.4.14
   [ACP] + H2O => apo-[ACP] + H+ + phosphopantetheine  (cytosol)
   Evidence: PMID 220505, 5671058
   KEGG R01623; MetaNetX MNXR107094, MNXR95411

9. MAR04500, EC 2.7.8.-
   apo-[ACP] + CoA => [ACP] + H+ + PAP  (cytosol)
   Genes: AASDHPPT
   Evidence: PMID 12815048, 4561013
   KEGG R01625; MetaNetX MNXR107095, MNXR95403

10. MAR04727, EC 2.7.7.3
   ATP + H+ + phosphopantetheine <=> dephospho-CoA + PPi  (cytosol)
   Genes: COASY
   Evidence: PMID 11923312, 11994049, 13163064, 15893380
   KEGG R03035; MetaNetX MNXR95892

11. MAR04732, EC 3.6.1.9
   dephospho-CoA + H2O => AMP + 2 H+ + phosphopantetheine  (cytosol)
   Genes: ENPP3 or ENPP1
   Evidence: PMID 11579996, 11946484
   KEGG R03036; MetaNetX MNXR97763 Closed in the default model.

12. MAR08792
   H2O + phosphopantetheine => pantetheine + Pi  (cytosol)
   KEGG R10748; MetaNetX MNXR102343 Closed in the default model.

13. MAR04714, EC 2.7.1.33, 2.7.1.34
   ATP + pantetheine => ADP + H+ + phosphopantetheine  (cytosol)
   Genes: PANK3 or PANK2 or PANK1 or PANK4
   Evidence: PMID 13163064, 15105273, 15659606
   KEGG R02971; MetaNetX MNXR95885 Closed in the default model.

14. MAR04717, EC 3.5.1.92
   H2O + pantetheine => cysteamine + pantothenate  (cytosol)
   Genes: VNN1 or VNN2
   Evidence: PMID 13163064
   KEGG R02973; MetaNetX MNXR103049 Closed in the default model.

15. MAR04718, EC 2.7.1.33
   ATP + pantothenate => ADP + D-4-phosphopantothenate + H+  (cytosol)
   Genes: PANK3 or PANK2 or PANK1 or PANK4
   Evidence: PMID 10625688, 11923312, 13630913, 15105273, 15659606, 15893380, 16040613, 17242360, 2995137, 2999132, 4337331, 7084227
   KEGG R03018; MetaNetX MNXR103050

16. MAR04723, EC 6.3.2.5
   CTP + cysteine + D-4-phosphopantothenate => (R)-4-phosphopantothenoyl-cysteine + CMP + H+ + PPi  (cytosol)
   Genes: PPCS
   Evidence: PMID 11923312, 12906824, 15893380
   KEGG R04231; MetaNetX MNXR103119

17. MAR04725, EC 4.1.1.36
   (R)-4-phosphopantothenoyl-cysteine + H+ => CO2 + phosphopantetheine  (cytosol)
   Genes: PPCDC
   Evidence: PMID 11923312, 13630913, 15893380, 4459135, 6061681
   Rhea 16794, 16793; KEGG R03269; MetaNetX MNXR103098

18. MAR04730, EC 2.7.1.33
   (R)-4-phosphopantothenoyl-cysteine + ADP + H+ <=> ATP + N-pantothenoylcysteine  (cytosol)
   Genes: PANK3 or PANK2 or PANK1 or PANK4
   Evidence: PMID 10625688, 13630913, 15105273, 15659606, 16040613
   KEGG R04391; MetaNetX MNXR95866

19. MAR04716, EC 4.1.1.30
   H+ + N-pantothenoylcysteine => CO2 + pantetheine  (cytosol)
   Genes: GCDH or SYCE2
   Evidence: PMID 13163064
   KEGG R02972; MetaNetX MNXR103047